EMBL GEMs Acetanaerobacterium elongatum CGMCC 1 5012: genome-scale metabolic model of Acetanaerobacterium elongatum CGMCC 1 5012
Built automatically with CarveMe from the RefSeq genome (Machado et al. 2018, PMID 30192979).

The model has 1208 reactions, 942 metabolites and 517 genes. Metabolites by compartment: cytosol 662, periplasm 142, extracellular space 138.
The model file names no subsystems; reactions are grouped by the subsystem or pathway that their identifiers have in BiGG, VMH, KEGG or MetaCyc, so a group may be only a fragment of its pathway.

Subsystems (reactions, genes):
- Exchange and demand reactions: 138, 0
- Cell Envelope Biosynthesis: 114, 33
- Glycerophospholipid metabolism: 101, 11
- Transport, Inner Membrane: 85, 33
- Alternate Carbon Metabolism: 80, 71
- Nucleotide Salvage Pathway: 76, 41
- Cofactor and Prosthetic Group Biosynthesis: 66, 45
- Transport: 64, 68
- Transport, Outer Membrane Porin: 55, 1
- Arginine and proline metabolism: 28, 25
- Inorganic Ion Transport and Metabolism: 27, 11
- Membrane Lipid Metabolism: 25, 9
- Transport, extracellular: 24, 8
- Murein Recycling: 21, 8
- Purine and Pyrimidine Biosynthesis: 21, 20
- Tyrosine, Tryptophan, and Phenylalanine Metabolism: 16, 23
- Glycolysis / Gluconeogenesis: 16, 22
- Valine, leucine, and isoleucine metabolism: 14, 12
- Methionine Metabolism: 13, 9
- Reactions with no subsystem: 12, 10
- Threonine and Lysine Metabolism: 12, 14
- Amino Acid Metabolism: 10, 6
- Pyruvate metabolism: 10, 10
- Histidine metabolism: 10, 11
- Pentose phosphate pathway: 9, 13
- Folate Metabolism: 8, 5
- Murein Biosynthesis: 8, 2
- 4 hydroxyphenylacetate catabolism: 7, 1
- Transport, Outer Membrane: 6, 1
- Citric Acid Cycle: 6, 4
- Cysteine Metabolism: 6, 6
- Alanine and Aspartate Metabolism: 6, 6
- Energy Metabolism: 6, 5
- Amino acids and related molecules: 5, 3
- Glycine and Serine Metabolism: 5, 5
- Carbohydrates and related molecules: 4, 3
- Galactose metabolism: 4, 2
- Xylan Metabolism: 4, 3
- Lysine biosynthesis: 3, 2
- Nucleotide Metabolism: 3, 4
- Nucleotides: 3, 1
- TCA cycle: 3, 4
- Glycerolipid metabolism: 3, 4
- Methylglyoxal Metabolism: 3, 4
- Oxidative Phosphorylation: 3, 3
- Fatty acid activation: 3, 1
- Fructose and mannose metabolism: 3, 3
- Glutamate metabolism: 3, 8
- Anaplerotic Reactions: 3, 2
- Vitamins and Cofactor Biosynthesis: 3, 2
- PHAs Metabolism: 2, 0
- Propanoate metabolism: 2, 2
- Tryptophan metabolism: 2, 3
- ATP-driven transport: 2, 8
- Aromatic Compound degradation: 2, 0
- Starch and sucrose metabolism: 2, 4
- Pyrimidine metabolism: 2, 2
- Fatty Acid Metabolism: 2, 0
- Glucan Metabolism: 2, 3
- Central Metabolism: 2, 2
- Laminarine Metabolism: 2, 3
- Biomass and maintenance functions: 2, 3
- Thiamine metabolism: 1, 0
- IMP Biosynthesis: 1, 1
- Ubiquinone Biosynthesis: 1, 0
- Sulfur metabolism: 1, 0
- Glycine, serine and threonine metabolism: 1, 0
- Cellulose Metabolism: 1, 1
- Other Amino Acid Metabolism: 1, 1
- Purine metabolism: 1, 0
- Fatty Acid Degradation: 1, 1
- Phosphate and sulfur: 1, 0
- Membrane bioenergetics: 1, 1
- Glyoxylate Metabolism: 1, 1
- Calvin cycle/Pentose phosphate pathway: 1, 0
- Nitrite metabolism: 1, 1
- Butanoate metabolism: 1, 0
- Citrate cycle (TCA cycle): 1, 1
- 1 2 Propanediol Catabolism: 1, 1
- NAD Metabolism: 1, 1
- Nicotinate and nicotinamide metabolism: 1, 1
- Nitrate Reduction Pathway: 1, 0
- Folate biosynthesis: 1, 0
- Nucleotides and nucleic acids: 1, 1
- Starch metabolism: 1, 1
- Secondary transporters: 1, 0
- Alanine, aspartate and glutamate metabolism: 1, 0
- Oxidoreduction of electron transfer metabolites: 1, 0

Biomass reaction Biomass reaction: 0.000215957 10-Formyltetrahydrofolate + 0.497466 L-Alanine + 0.000215957 S-Adenosyl-L-methionine + 0.286451 L-Arginine + 0.233442 L-Asparagine + 0.233442 L-Aspartate + 52.4155 ATP + 0.00504062 Calcium + 0.00504062 Chloride + 0.000557809 Coenzyme A + 9.68419e-05 Co2+ + 0.129292 CTP + 0.000686609 Cu2+ + 0.0886878 L-Cysteine + 0.0253397 DATP + 0.0261638 DCTP + 0.0261638 DGTP + 0.0253397 DTTP + 0.000215957 Flavin adenine dinucleotide oxidized + 0.00650293 Fe2+ + 0.00756142 Fe3+ + 0.254849 L-Glutamine + 0.254849 L-Glutamate + 0.59329 Glycine + 0.208303 GTP + 47.0666 H2O + 0.0917461 L-Histidine + 0.281354 L-Isoleucine + 0.189029 Potassium + 0.436303 L-Leucine + 0.332324 L-Lysine + 0.148832 L-Methionine + 0.00840103 Magnesium + 0.000215957 5,10-Methylenetetrahydrofolate + 0.000669178 Mn2+ + 9.68419e-05 Menaquinol 8 + 0.00177318 Nicotinamide adenine dinucleotide + 0.000432883 Nicotinamide adenine dinucleotide phosphate + 0.179414 L-Phenylalanine + 0.214074 L-Proline + 0.000215957 Pyridoxal 5'-phosphate + 0.000215957 Riboflavin + 0.208977 L-Serine + 0.004201 Sulfate + 0.000215957 5,6,7,8-Tetrahydrofolate + 0.000215957 Thiamine diphosphate + 0.245675 L-Threonine + 0.0550478 L-Tryptophan + 0.133541 L-Tyrosine + 0.0968419 Undecaprenyl-diphospho-N-acetylmuramoyl-(N-acetylglucosamine)-L-ala-D-glu-meso-2,6-diaminopimeloyl-D-ala-D-ala + 0.139553 UTP + 0.409798 L-Valine + 0.000330231 Zinc => 52.2462 ADP + 52.2462 H+ + 52.242 Phosphate + 0.749462 Diphosphate